One subsystem of AAA024D14_SEED_model (celawson87/reverseEcology), a genome-scale metabolic model of an organism or community that the file does not name: 4 reactions and 3 genes.
The model file names no subsystems; reactions are grouped by the subsystem or pathway that their identifiers have in BiGG, VMH, KEGG or MetaCyc, so a group may be only a fragment of its pathway.

1. (S)-3-Hydroxybutanoyl-CoA 3-epimerase, EC 5.1.2.3
   (S)-3-Hydroxybutyryl-CoA ⇌ (R)-3-Hydroxybutanoyl-CoA  (cytosol_0)
   Genes: AAA024D14_CDS_8

2. (S)-3-Hydroxybutanoyl-CoA:NAD+ oxidoreductase, EC 1.1.1.35
   (S)-3-Hydroxybutyryl-CoA + NAD ⇌ H+ + NADH + Acetoacetyl-CoA  (cytosol_0)
   Genes: unknown gene and AAA024D14_CDS_8

3. Acetyl-CoA:acetyl-CoA C-acetyltransferase, EC 2.3.1.16
   2 Acetyl-CoA ⇌ CoA + Acetoacetyl-CoA  (cytosol_0)
   Genes: AAA024D14_CDS_7

4. (S)-3-Hydroxybutanoyl-CoA hydro-lyase, EC 4.2.1.17
   (S)-3-Hydroxybutyryl-CoA ⇌ Crotonyl-CoA + H2O  (cytosol_0)
   Genes: AAA024D14_CDS_642 or AAA024D14_CDS_8

Subsystem: Fatty Acid Degradation